One subsystem of phaeogem Phytophthora infestans, a genome-scale metabolic model of Phytophthora infestans: 4 reactions and 40 genes.

1. acylglycerol lipase
   2-oleoylglycerol + H2O => oleate + H+ + glycerol  (cytosol)
   Genes: (PITG_10423T0) or (PITG_03477T0) or (PITG_06692T0) or (PITG_00220T0) or (PITG_15077T0 and PITG_15072T0) or (PITG_18608T0 and PITG_15394T0 and PITG_18857T0 and PITG_18854T0 and PITG_15466T0 and PITG_21282T0 and PITG_17741T0) or (PITG_11725T0) or (PITG_11573T0) or (PITG_17325T0) or (PITG_00392T0) or (PITG_00394T0) or (PITG_22527T0) or (PITG_00393T0) or (PITG_10422T0)

2. acylglycerol lipase
   1-oleoyl-sn-glycerol + H2O => glycerol + oleate + H+  (cytosol)
   Genes: (PITG_06692T0) or (PITG_03477T0) or (PITG_00220T0) or (PITG_15077T0 and PITG_15072T0) or (PITG_18608T0 and PITG_15394T0 and PITG_18857T0 and PITG_18854T0 and PITG_15466T0 and PITG_21282T0 and PITG_17741T0) or (PITG_11725T0) or (PITG_11573T0) or (PITG_10423T0) or (PITG_17325T0) or (PITG_00392T0) or (PITG_00394T0) or (PITG_22527T0) or (PITG_00393T0) or (PITG_10422T0)

3. 2-monoacylglycerol acyltransferase
   2-oleoylglycerol + oleoyl-CoA => 1,2-dioleoylglycerol + CoA  (cytosol)
   Genes: (PITG_11677T0) or (PITG_08432T0 and PITG_08467T0 and PITG_08464T0 and PITG_08470T0 and PITG_08465T0 and PITG_08431T0) or (PITG_12278T0) or (PITG_03833T0 and PITG_03834T0 and PITG_03835T0) or (PITG_08709T0 and PITG_19741T0) or (PITG_03074T0) or (PITG_20017T0 and PITG_19730T0 and PITG_11679T0) or (PITG_11678T0 and PITG_20017T0 and PITG_19730T0 and PITG_11679T0)

4. diacylglycerol kinase
   2-oleoylglycerol + CTP => 1-oleoyl-sn-glycerol 3-phosphate + CDP + H+  (cytosol)
   Genes: PITG_14967T0

Genes: PITG_10423T0, PITG_03477T0, PITG_06692T0, PITG_00220T0, PITG_15077T0, PITG_15072T0, PITG_18608T0, PITG_15394T0, PITG_18857T0, PITG_18854T0, PITG_15466T0, PITG_21282T0, PITG_17741T0, PITG_11725T0, PITG_11573T0, PITG_17325T0, PITG_00392T0, PITG_00394T0, PITG_22527T0, PITG_00393T0, PITG_10422T0, PITG_11677T0, PITG_08432T0, PITG_08467T0, PITG_08464T0, PITG_08470T0, PITG_08465T0, PITG_08431T0, PITG_12278T0, PITG_03833T0, PITG_03834T0, PITG_03835T0, PITG_08709T0, PITG_19741T0, PITG_03074T0, PITG_20017T0, PITG_19730T0, PITG_11679T0, PITG_11678T0, PITG_14967T0

Subsystem: monoacylglycerol metabolism (yeast)